pyruvate fermentation to (R)-acetoin II in an organism or community that the file does not name
Subsystem of MAG4 (Sahak212/metabolic_models), a genome-scale metabolic model of an organism or community that the file does not name. It holds 9 reactions and 4 genes.

- H+ + 2 Pyruvate → CO2 + ALCTT in the cytosol. pyruvate:pyruvate acetaldehydetransferase (decarboxylating) (EC 2.2.1.6, 4.1.3.18), encoded by contig_2_297553_299211 or contig_5_13915_12269 or contig_5_10310_8652.
- H+ + ALCTT → CO2 + ACTN in the cytosol. 2-Acetolactate carboxy-lyase (EC 4.1.1.5), encoded by contig_4_776206_775508.
- ALCTT + TPP ⇌ Pyruvate + 2-Hydroxyethyl-ThPP in the cytosol. 2-Acetolactate pyruvate-lyase (carboxylating) (EC 2.2.1.6, 4.1.3.18), encoded by contig_2_297553_299211 or contig_5_13915_12269 or contig_5_10310_8652.
- H+ + Pyruvate + TPP → CO2 + 2-Hydroxyethyl-ThPP in the cytosol. pyruvate:thiamin diphosphate acetaldehydetransferase (decarboxylating) (EC 2.2.1.6, 4.1.3.18), encoded by contig_2_297553_299211 or contig_5_13915_12269 or contig_5_10310_8652.
- 2-Hydroxyethyl-ThPP + 2-Oxobutyrate ⇌ TPP + 2-Aceto-2-hydroxybutanoate in the cytosol. (S)-2-Aceto-2-hydroxybutanoate pyruvate-lyase (carboxylating) (EC 2.2.1.6, 4.1.3.18), encoded by contig_2_297553_299211 or contig_5_13915_12269 or contig_5_10310_8652.
- TPP + (2S)-2-hydroxy-2-methyl-3-oxobutanoate ⇌ Pyruvate + 2-Hydroxyethyl-ThPP in the cytosol. (S)-2-Acetolactate pyruvate-lyase (carboxylating) (EC 2.2.1.6, 4.1.3.18), encoded by contig_2_297553_299211 or contig_5_13915_12269 or contig_5_10310_8652.
- H+ + Pyruvate + 2-Oxobutyrate → CO2 + 2-Aceto-2-hydroxybutanoate in the cytosol. pyruvate:2-oxobutanoate acetaldehydetransferase (decarboxylating) (EC 2.2.1.6, 4.1.3.18), encoded by contig_2_297553_299211 or contig_5_13915_12269 or contig_5_10310_8652.
- H+ + 2 Pyruvate → CO2 + (2S)-2-hydroxy-2-methyl-3-oxobutanoate in the cytosol. pyruvate:pyruvate acetaldehydetransferase (decarboxylating) (EC 2.2.1.6, 4.1.3.18), encoded by contig_2_297553_299211 or contig_5_13915_12269 or contig_5_10310_8652.
- H+ + (2S)-2-hydroxy-2-methyl-3-oxobutanoate → CO2 + (-)-acetoin in the cytosol. (S)-2-Hydroxy-2-methyl-3-oxobutanoate carboxy-lyase (EC 4.1.1.5), encoded by contig_4_776206_775508.

Genes: contig_2_297553_299211, contig_5_13915_12269, contig_5_10310_8652, contig_4_776206_775508